TBhypo3219_SEED_model (celawson87/reverseEcology): Folate biosynthesis
Organism: an organism or community that the file does not name
3 reactions and 2 genes.
The model file names no subsystems; reactions are grouped by the subsystem or pathway that their identifiers have in BiGG, VMH, KEGG or MetaCyc, so a group may be only a fragment of its pathway.

- L-Glutamine + Chorismate <-> ADC + L-Glutamate in the cytosol_0. chorismate:L-glutamine aminotransferase (EC 2.6.1.85), encoded by kb|g.261656.CDS.915.
- ATP + Tetrahydrofolate + L-Glutamate -> H+ + Phosphate + THF-L-glutamate + ADP in the cytosol_0. Tetrahydrofolate:L-glutamate gamma-ligase (ADP-forming) (EC 6.3.2.17), encoded by kb|g.261656.CDS.243 and kb|g.261656.CDS.243.
- Dihydropteroate + ATP + L-Glutamate -> H+ + Dihydrofolate + Phosphate + ADP in the cytosol_0. 7,8-dihydropteroate:L-glutamate ligase (ADP-forming) (EC 6.3.2.17), encoded by kb|g.261656.CDS.243 and kb|g.261656.CDS.243.

Genes: kb|g.261656.CDS.243, kb|g.261656.CDS.915